Pathway: Galactose metabolism - Haemophilus influenzae F3031 (nontypeable)
KEGG pathway hif00052
Organism: Haemophilus influenzae F3031 (nontypeable) (Prokaryotes > Bacteria > other Gammaproteobacteria > Haemophilus)
Projected from a reference pathway through KEGG orthologs, so not all of it need apply to this organism.
Class: Metabolism > Carbohydrate metabolism

[Galactose degradation, Leloir pathway, galactose => alpha-D-glucose-1P (module M00632, complete in this genome)]
1) D-Galactose <=> alpha-D-Galactose (R10619, EC 5.1.3.3). Catalysed by aldose 1-epimerase: HIBPF_14900.
2) alpha-D-Galactose => alpha-D-Galactose 1-phosphate. ATP + alpha-D-Galactose <=> ADP + alpha-D-Galactose 1-phosphate (R01092, EC 2.7.1.6). Catalysed by galactokinase: HIBPF_14890.
3) alpha-D-Galactose 1-phosphate + UDP-glucose <=> UDP-alpha-D-galactose + D-Glucose 1-phosphate. UDP-glucose + alpha-D-Galactose 1-phosphate <=> D-Glucose 1-phosphate + UDP-alpha-D-galactose (R00955, EC 2.7.7.12). Catalysed by UDPglucose--hexose-1-phosphate uridylyltransferase: HIBPF_14880.
4) UDP-alpha-D-galactose <=> UDP-glucose. UDP-glucose <=> UDP-alpha-D-galactose (R00291, EC 5.1.3.2). Catalysed by UDP-glucose 4-epimerase: galE (HIBPF_03010).

[Further reactions]
D-Tagatose 6-phosphate <=> D-Tagatose 1,6-bisphosphate. D-Tagatose 6-phosphate + ATP <=> D-Tagatose 1,6-bisphosphate + ADP (R03236, EC 2.7.1.11). Catalysed by 6-phosphofructokinase 1: HIBPF_12670.
D-Tagatose 6-phosphate <=> D-Tagatose 1,6-bisphosphate. CTP + D-Tagatose 6-phosphate <=> CDP + D-Tagatose 1,6-bisphosphate (R03237, EC 2.7.1.11). Catalysed by 6-phosphofructokinase 1: HIBPF_12670.
D-Tagatose 6-phosphate <=> D-Tagatose 1,6-bisphosphate. UTP + D-Tagatose 6-phosphate <=> UDP + D-Tagatose 1,6-bisphosphate (R03238, EC 2.7.1.11). Catalysed by 6-phosphofructokinase 1: HIBPF_12670.
D-Tagatose 6-phosphate <=> D-Tagatose 1,6-bisphosphate. ITP + D-Tagatose 6-phosphate <=> IDP + D-Tagatose 1,6-bisphosphate (R03239, EC 2.7.1.11). Catalysed by 6-phosphofructokinase 1: HIBPF_12670.
D-Glucose 1-phosphate <=> UDP-glucose. UTP + D-Glucose 1-phosphate <=> Diphosphate + UDP-glucose (R00289, EC 2.7.7.9). Catalysed by UTP--glucose-1-phosphate uridylyltransferase: galU (HIBPF_14960).

[Modules complete in this genome]
Galactose degradation, Leloir pathway, galactose => alpha-D-glucose-1P (M00632)
UDP-Gal biosynthesis, Gal => UDP-Gal (M00554)
